One subsystem of Pseudomonas_E_sp__S8_bc07__testmultiplegenomes_RAST_fbamodel_SEED_model (TheMEMOLab/SalmonMicrobialGenomeAtlas_SMGA), a genome-scale metabolic model of an organism or community that the file does not name: 10 reactions and 6 genes.
The model file names no subsystems; reactions are grouped by the subsystem or pathway that their identifiers have in BiGG, VMH, KEGG or MetaCyc, so a group may be only a fragment of its pathway.

- NADP + 2-C-methyl-D-erythritol4-phosphate ⇌ NADPH + H+ + 1-deoxy-D-xylulose5-phosphate in the cytosol_0. 1-Deoxy-D-xylulose-5-phosphate isomeroreductase (EC 1.1.1.267), encoded by Pseudomonas_E_sp._S8_bc07__testmultiplegenomes.RAST.CDS.3206.
- NADH + H+ + 1-Hydroxy-2-methyl-2-butenyl 4-diphosphate → H2O + NAD + DMAPP in the cytosol_0. 1-hydroxy-2-methyl-2-(E)-butenyl 4-diphosphate reductase (dmpp) (EC 1.17.1.2), encoded by Pseudomonas_E_sp._S8_bc07__testmultiplegenomes.RAST.CDS.5503.
- DMAPP + Isopentenyldiphosphate → Geranyldiphosphate + H+ + PPi in the cytosol_0. Dimethylallyl-diphosphate:isopentenyl-diphosphate (EC 2.5.1.1), encoded by unknown gene.
- Isopentenyldiphosphate + Geranyldiphosphate → PPi + H+ + Farnesyldiphosphate in the cytosol_0. Geranyl-diphosphate:isopentenyl-diphosphate geranyltrans-transferase (EC 2.5.1.10), encoded by Pseudomonas_E_sp._S8_bc07__testmultiplegenomes.RAST.CDS.5323.
- Farnesyldiphosphate + 4 Isopentenyldiphosphate → all-trans-Heptaprenyl diphosphate + 4 H+ + 4 PPi in the cytosol_0. (2E,6E)-farnesyl-diphosphate:isopentenyl-diphosphate farnesyltranstransferase (adding 4 isopentenyl units) (EC 2.5.1.30), encoded by unknown gene.
- CTP + 2-C-methyl-D-erythritol4-phosphate → PPi + 4--cytidine5-diphospho-2-C-methyl-D-erythritol in the cytosol_0. CTP: 2-C-Methyl-D-erythritol 4-phosphate cytidylyltransferase (EC 2.7.7.60), encoded by Pseudomonas_E_sp._S8_bc07__testmultiplegenomes.RAST.CDS.3187.
- ATP + 4--cytidine5-diphospho-2-C-methyl-D-erythritol → ADP + H+ + 2-phospho-4--cytidine5-diphospho-2-C-methyl-D-erythritol in the cytosol_0. ATP 4 Cytidine 5 diphospho 2 C methyl D erythritol 2 phosphotransferase (EC 2.7.1.148), encoded by Pseudomonas_E_sp._S8_bc07__testmultiplegenomes.RAST.CDS.5617.
- 2-phospho-4--cytidine5-diphospho-2-C-methyl-D-erythritol ⇌ CMP + 2-C-methyl-D-erythritol2-4-cyclodiphosphate in the cytosol_0. 2 Phospho 4 cytidine 5 diphospho 2 C methyl D erythritol CMP lyase cyclizing (EC 4.6.1.12), encoded by Pseudomonas_E_sp._S8_bc07__testmultiplegenomes.RAST.CDS.3183.
- NADPH + H+ + 1-Hydroxy-2-methyl-2-butenyl 4-diphosphate → H2O + NADP + Isopentenyldiphosphate in the cytosol_0. isopentenyl-diphosphate:NAD(P)+ oxidoreductase (EC 1.17.1.2), encoded by Pseudomonas_E_sp._S8_bc07__testmultiplegenomes.RAST.CDS.5503.
- trans,trans,cis-Geranylgeranyl diphosphate + 7 Isopentenyldiphosphate → 7 H+ + 7 PPi + Bactoprenyl diphosphate in the cytosol_0. 2E 6E farnesyl diphosphate isopentenyl diphosphate cistransferase adding 8 isopentenyl units (EC 2.5.1.31), encoded by unknown gene.

Subsystem: Terpenoid backbone biosynthesis